KBase model GCF_000803645.1, a genome-scale metabolic model of Sphingopyxis fribergensis: subsystems with one or two reactions
The model file names no subsystems; reactions are grouped by the subsystem or pathway that their identifiers have in BiGG, VMH, KEGG or MetaCyc, so a group may be only a fragment of its pathway.

Cysteine Metabolism
- H2O + ATP + GTP + Sulfate <-> Phosphate + PPi + GDP + H+ + APS in the cytosol. Sulfate adenyltransferase, encoded by SKP52_RS10070 and SKP52_RS10075.
- H2S2O3 + O-Acetyl-L-serine + trdrd -> Acetate + H+ + Sulfite + L-Cysteine + trdox in the cytosol. O3-acetyl-L-serine:thiosulfate 2-amino-2-carboxyethyltransferase (reducing, L-cysteine-forming) (EC 2.5.1.47, 2.5.1.49), encoded by SKP52_RS14700 and SKP52_RS10050.

glycerol-3-phosphate to cytochrome bo oxidase electron transfer
- Glycerol-3-phosphate + Ubiquinone-8 -> Glycerone-phosphate + Ubiquinol-8 in the cytosol. sn-glycerol 3-phosphate:ubiquinone-8 oxidoreductase (EC 1.1.5.3, 1.1.99.5), encoded by SKP52_RS16635.
- Glycerol-3-phosphate + 2-Demethylmenaquinone 8 -> Glycerone-phosphate + 2-Demethylmenaquinol 8 in the cytosol. anaerobic glycerol-3-phosphate dehydrogenase (EC 1.1.5.3, 1.1.99.5), encoded by SKP52_RS16635.

Alternate Carbon Metabolism
- H2O + LACT <-> D-Glucose + Galactose in the cytosol. Lactose galactohydrolase (EC 3.2.1.108, 3.2.1.23), encoded by SKP52_RS03905 and SKP52_RS01960 and SKP52_RS20265 and SKP52_RS12545.

(aminomethyl)phosphonate degradation
- H2O + PPi -> 2 Phosphate + H+ in the cytosol. diphosphate phosphohydrolase (EC 3.6.1.1), encoded by SKP52_RS00580.

Tyrosine metabolism
- H+ + 5-Carboxy-2-oxohept-3-enedioate -> CO2 + 2-Hydroxyhepta-2,4-dienedioate in the cytosol. 5-Oxopent-3-ene-1,2,5-tricarboxylate carboxy-lyase (EC 4.1.1.68), encoded by SKP52_RS06835.
- 2-Hydroxyhepta-2,4-dienedioate -> 2-Oxohept-3-enedioate in the cytosol. rxn02885 (EC 5.3.2.M1, 5.3.3.-), encoded by SKP52_RS06835.

Inositol phosphate metabolism
- H2O + Inositol 1-phosphate -> Phosphate + L-Inositol in the cytosol. 1D-myo-Inositol 1-phosphate phosphohydrolase (EC 3.1.3.25), encoded by SKP52_RS08315.
- H2O + Inositol 4-phosphate -> Phosphate + L-Inositol in the cytosol. 1D-myo-Inositol 4-phosphate phosphohydrolase (EC 3.1.3.25), encoded by SKP52_RS08315.

Purine and Pyrimidine Biosynthesis
- S-Dihydroorotate + Menaquinone 8 -> Orotate + Menaquinol 8 in the cytosol. dihydroorotic acid (menaquinone-8) (EC 1.3.3.1), encoded by SKP52_RS04985.

Transport, extracellular
- Ca2+ [cytosol] + H+ [extracellular space] <-> Ca2+ [extracellular space] + H+ [cytosol]. calcium transport in/out via proton antiporter (EC 2.A.19.-.-), encoded by SKP52_RS02165.

Methane metabolism
- H2O + D-fructose-1,6-bisphosphate -> Phosphate + D-fructose-6-phosphate in the cytosol. D-Fructose-1,6-bisphosphate 1-phosphohydrolase (EC 3.1.3.11), encoded by SKP52_RS21600.
- D-fructose-1,6-bisphosphate <-> Glycerone-phosphate + Glyceraldehyde3-phosphate in the cytosol. D-fructose-1,6-bisphosphate D-glyceraldehyde-3-phosphate-lyase (glycerone-phosphate-forming) (EC 4.1.2.13), encoded by SKP52_RS08285.

poly(ribitol phosphate) wall teichoic acid biosynthesis I (B. subtilis)
- UDP-N-acetyl-D-mannosamine + Undecaprenyl diphospho N-acetyl-glucosamine <-> UDP + N-Acetyl-beta-D-mannosaminyl-1,4-N-acetyl-D- glucosaminyldiphosphoundecaprenol in the cytosol. UDP-N-acetyl-D-mannosamine:N-acetyl-beta-D-glucosaminyldiphosphoundecaprenol beta-1,4-N-acetylmannosaminyltransferase (EC 2.4.1.187), encoded by SKP52_RS11435.

Cyanoamino acid metabolism
- L-Glutamate + L-3-Cyanoalanine <-> H2O + gamma-Glutamyl-beta-cyanoalanine in the cytosol. (5-Glutamyl)-peptide:amino-acid 5-glutamyltransferase (EC 2.3.2.2), encoded by SKP52_RS04990 and SKP52_RS16945.

Phosphonate and phosphinate metabolism
- H2O + Phosphonoacetaldehyde -> Phosphate + H+ + Acetaldehyde in the cytosol. 2-Phosphonoacetaldehyde phosphonohydrolase (EC 3.11.1.1), encoded by SKP52_RS20245.

Transport, Outer Membrane Porin
- Nicotinamide ribonucleotide [extracellular space] <-> Nicotinamide ribonucleotide [cytosol]. NMN permease, encoded by SKP52_RS02245.
- K+ [extracellular space] <-> K+ [cytosol]. Potassium uptake (EC 1.A.1.-.-), encoded by SKP52_RS00575 and SKP52_RS03040.

catechol degradation to beta-ketoadipate
- Muconolactone <-> H+ + cis,cis-Muconate in the cytosol. 2,5-Dihydro-5-oxofuran-2-acetate lyase (decyclizing) (EC 5.5.1.1), encoded by SKP52_RS05815 and SKP52_RS03860.

superpathway of phospholipid biosynthesis I (bacteria)
- Glycerol-3-phosphate + strcoa -> CoA + 1-octadecanoyl-sn-glycerol 3-phosphate in the cytosol. acyl-CoA:sn-glycerol-3-phosphate 1-O-acyltransferase (EC 2.3.1.15), encoded by SKP52_RS16610 or (SKP52_RS06460 and SKP52_RS08845).

Carbon fixation in photosynthetic organisms
- Sedoheptulose 1,7-bisphosphate <-> Glycerone-phosphate + D-Erythrose4-phosphate in the cytosol. Sedoheptulose 1,7-bisphosphate D-glyceraldehyde-3-phosphate-lyase (EC 4.1.2.-, 4.1.2.13), encoded by SKP52_RS08285.
- D-fructose-6-phosphate + Glyceraldehyde3-phosphate <-> D-Xylulose5-phosphate + D-Erythrose4-phosphate in the cytosol. D-Fructose 6-phosphate:D-glyceraldehyde-3-phosphate glycolaldehyde transferase (EC 2.2.1.1), encoded by SKP52_RS08270.

Peptidoglycan Metabolism
- ATP + NH3 + Undecaprenyl-diphospho-N-acetylmuramoyl-(N-acetylglucosamine)-L-alanyl-D-glutamyl-L-lysyl-D-alanyl-D-alanine -> ADP + Phosphate + H+ + Undecaprenyl-diphospho-N-acetylmuramoyl-(N-acetylglucosamine)-L-alanyl-D-glutaminyl-L-lysyl-D-alanyl-D-alanine in the cytosol. Undecaprenyl-diphospho-N-acetylmuramoyl-(N-acetylglucosamine)- (EC 6.3.1.2), encoded by SKP52_RS17685.

Aminobenzoate degradation
- H2O + Benzamide -> NH3 + Benzoate in the cytosol. Acylamide aminohydrolase (EC 3.5.1.4), encoded by SKP52_RS15190.
- H2O + 4-Nitrophenyl phosphate -> Phosphate + PNP in the cytosol. 4-Nitrophenyl phosphate phosphohydrolase (EC 3.1.3.1, 3.1.3.2, 3.1.3.41), encoded by SKP52_RS03715 and SKP52_RS10825 and SKP52_RS10830.

superoxide radicals degradation
- 2 H+ + 2 O2- -> O2 + H2O2 in the cytosol. Superoxide:superoxide oxidoreductase (EC 1.15.1.1), encoded by SKP52_RS16230 or SKP52_RS21645 or SKP52_RS23435.

superpathway of chorismate metabolism
- H2O + GTP -> Formate + H+ + 7,8-Dihydroneopterin 3'-triphosphate in the cytosol. GTP 7,8-8,9-dihydrolase (EC 3.5.4.16), encoded by SKP52_RS12770 and SKP52_RS14760.
- 1-4-Dihydroxy-2-naphthoate + Farnesylfarnesylgeraniol -> CO2 + PPi + 2-Demethylmenaquinol 8 in the cytosol. 1,4-dihydroxy-2-naphthoate octaprenyltransferase (EC 2.5.1.74), no gene assigned.

choline-O-sulfate degradation
- H2O + Choline sulfate -> Sulfate + H+ + Choline in the cytosol. Choline sulfate sulfohydrolase (EC 3.1.6.6), encoded by SKP52_RS01925.

Lysine degradation
- 2-Oxo-6-aminocaproate -> H2O + H+ + delta1-Piperideine-2-carboxylate in the cytosol. 6-Amino-2-oxohexanoate cyclation, no gene assigned.
- NADH + H+ + Crotonyl-CoA -> NAD + Butyryl-CoA in the cytosol. Butanoyl-CoA:(acceptor) 2,3-oxidoreductase (EC 1.3.1.44, 1.3.8.1), encoded by (SKP52_RS08650 and SKP52_RS18555 and SKP52_RS24080 and SKP52_RS09990 and SKP52_RS15910 and SKP52_RS17485 and SKP52_RS02095 and SKP52_RS13165) or (SKP52_RS13430 and SKP52_RS00800 and SKP52_RS11795 and SKP52_RS13425 and SKP52_RS08620).

Citric Acid Cycle
- Fumarate + Menaquinol 8 <-> Succinate + Menaquinone 8 in the cytosol. fumarate reductase (EC 1.3.99.1), encoded by SKP52_RS17185 or (SKP52_RS17190 and SKP52_RS13410 and SKP52_RS17195) or (SKP52_RS17185 and SKP52_RS03215).
- Fumarate + 2-Demethylmenaquinol 8 <-> Succinate + 2-Demethylmenaquinone 8 in the cytosol. fumarate reductase (EC 1.3.99.1), encoded by SKP52_RS17185 or (SKP52_RS17190 and SKP52_RS13410 and SKP52_RS17195) or (SKP52_RS17185 and SKP52_RS03215).

Oxidoreduction of electron transfer metabolites
- NADH [cytosol] + 4.5 H+ [cytosol] + Ubiquinone-8 [cytosol] <-> NAD [cytosol] + 3.5 H+ [extracellular space] + Ubiquinol-8 [cytosol]. NADH dehydrogenase (ubiquinone-8 & 3.5 protons) (EC 1.6.5.3), encoded by SKP52_RS08395 and SKP52_RS08385 and SKP52_RS08335 and SKP52_RS08390 and SKP52_RS08345 and SKP52_RS08380 and SKP52_RS08375 and SKP52_RS08340 and SKP52_RS08325 and SKP52_RS08330 and SKP52_RS08365 and SKP52_RS08360 and SKP52_RS08350 and SKP52_RS08370.

rubber biosynthesis
- Isopentenyldiphosphate + Farnesyldiphosphate -> PPi + H+ + trans,trans,cis-Geranylgeranyl diphosphate in the cytosol. Farnesyl diphosphate:Isopentenyl diphosphate farnesyl cistransferase (EC 2.5.1.-), encoded by SKP52_RS15135.

Butanoate metabolism
- NAD + ACTN <-> NADH + H+ + DTYL in the cytosol. Acetoin:NAD+ oxidoreductase (EC 1.1.1.-, 1.1.1.304, 1.1.1.5), encoded by SKP52_RS04085.
- ATP + CoA + Acetoacetate -> PPi + AMP + H+ + Acetoacetyl-CoA in the cytosol. Acetoacetate:CoA ligase (AMP-forming) (EC 6.2.1.16), encoded by SKP52_RS08045 or (SKP52_RS02265 and SKP52_RS04495 and SKP52_RS14965 and SKP52_RS09430 and SKP52_RS11805 and SKP52_RS02255 and SKP52_RS24075 and SKP52_RS04995 and SKP52_RS13160 and SKP52_RS17560 and SKP52_RS13400 and SKP52_RS14485 and SKP52_RS05970 and SKP52_RS00905).

Lipids
- NADH + H+ + (2E)-Hexadecenoyl-CoA -> NAD + Palmitoyl-CoA in the cytosol. acyl-CoA dehydrogenase (hexadecanoyl-CoA), encoded by SKP52_RS08650 and SKP52_RS18555 and SKP52_RS24080 and SKP52_RS09990 and SKP52_RS15910 and SKP52_RS17485 and SKP52_RS02095 and SKP52_RS13165.

formaldehyde oxidation II (glutathione-dependent)
- NADP + S-(Hydroxymethyl)glutathione <-> NADPH + H+ + S-Formylglutathione in the cytosol. S-(hydroxymethyl)glutathione:NADP+ oxidoreductase (EC 1.1.1.284), encoded by SKP52_RS16775.

ATP biosynthesis
- ADP [cytosol] + Phosphate [cytosol] + 4 H+ [extracellular space] <-> H2O [cytosol] + ATP [cytosol] + 3 H+ [cytosol]. F(1)-ATPase (EC 3.6.3.14, 7.1.2.2), encoded by SKP52_RS18295 and SKP52_RS18300 and SKP52_RS09705 and SKP52_RS18305 and SKP52_RS18310 and SKP52_RS18290.

adenosylcobalamin biosynthesis II (aerobic)
- S-Adenosyl-L-methionine + UroporphyrinogenIII <-> S-Adenosyl-homocysteine + H+ + Precorrin 1 in the cytosol. S-adenosyl-L-methionine:uroporphyrinogen-III C-methyltransferase (EC 2.1.1.107), encoded by SKP52_RS16555 and SKP52_RS11040.
- S-Adenosyl-L-methionine + Precorrin 1 <-> S-Adenosyl-homocysteine + Precorrin 2 in the cytosol. S-adenosyl-L-methionine:precorrin-1 C-methyltransferase (EC 2.1.1.107), encoded by SKP52_RS16555 and SKP52_RS11040.

D-Alanine metabolism
- L-Alanine <-> D-Alanine in the cytosol. alanine racemase (EC 5.1.1.1), encoded by SKP52_RS08735.
- ATP + 2 D-Alanine -> ADP + Phosphate + H+ + Ala-Ala in the cytosol. D-AlanineD-Alanine ligase (ADP-forming) (EC 6.3.2.4), no gene assigned.

aerobic respiration I (cytochrome c)
- NADH + H+ + Ubiquinone-8 -> NAD + Ubiquinol-8 in the cytosol. dihydronicotinamide adenine dinucleotide-coenzyme Q reductase (EC 1.6.5.2, 1.6.5.3, 1.6.5.9), encoded by SKP52_RS00790 and SKP52_RS01100 and SKP52_RS21170 and SKP52_RS08860.
- Succinate + Ubiquinone-8 <-> Fumarate + Ubiquinol-8 in the cytosol. fumarate reductase complex (i.e. FRD, involved in anaerobic respiration, repressed in aerobic respiration) (EC 1.3.5.1, 1.3.99.1), encoded by SKP52_RS17185 or (SKP52_RS17195 and SKP52_RS13410 and SKP52_RS17190) or (SKP52_RS17185 and SKP52_RS03215).

acetoin degradation
- NAD + CoA + ACTN <-> NADH + Acetyl-CoA + H+ + Acetaldehyde in the cytosol. acetyl-CoA:acetoin O-acetyltransferase (EC 2.3.1.190), encoded by SKP52_RS13380 and SKP52_RS13385.

L-methionine salvage from L-homocysteine
- Homocysteine + S-Methyl-L-methionine <-> 2 L-Methionine + H+ in the cytosol. S-methylmethionine homocysteine transmethylase (EC 2.1.1.10), encoded by SKP52_RS16320.

pyruvate fermentation to hexanol (engineered)
- NADH + H+ + (2E)-Hexenoyl-CoA -> NAD + Hexanoyl-CoA in the cytosol. trans-2-hexenoyl-CoA  reductase (NAD+) (EC 1.3.1.44), encoded by SKP52_RS18555 and SKP52_RS13165 and SKP52_RS24080 and SKP52_RS09990 and SKP52_RS15910 and SKP52_RS17485 and SKP52_RS02095 and SKP52_RS08650.

long-chain fatty acid activation
- ATP + CoA + ocdca -> PPi + AMP + H+ + strcoa in the cytosol. acyl-coenzyme A ligase (EC 6.2.1.3), encoded by SKP52_RS02265 and SKP52_RS04495 and SKP52_RS14965 and SKP52_RS09430 and SKP52_RS11805 and SKP52_RS02255 and SKP52_RS24075 and SKP52_RS04995 and SKP52_RS13160 and SKP52_RS17560 and SKP52_RS13400 and SKP52_RS14485 and SKP52_RS05970 and SKP52_RS00905.
- ATP + CoA + Myristic acid -> PPi + AMP + H+ + Myristoyl-CoA in the cytosol. acyl-coenzyme A ligase (EC 6.2.1.3), encoded by SKP52_RS02265 and SKP52_RS04495 and SKP52_RS14965 and SKP52_RS09430 and SKP52_RS11805 and SKP52_RS02255 and SKP52_RS24075 and SKP52_RS04995 and SKP52_RS13160 and SKP52_RS17560 and SKP52_RS13400 and SKP52_RS14485 and SKP52_RS05970 and SKP52_RS00905.

Methionine and cysteine metabolism
- Succinate + H+ + Cystathionine <-> L-Cysteine + O-Succinyl-L-homoserine in the cytosol. O-Succinyl-L-homoserine succinate-lyase (adding cysteine) (EC 2.5.1.48), encoded by SKP52_RS04465.

L-valine degradation I
- FADH2 + Methacrylyl-CoA -> FAD + H+ + Isobutyryl-CoA in the cytosol. isobutyryl-CoA dehydrogenase (EC 1.3.8.-), encoded by SKP52_RS19225.

Valine, leucine, and isoleucine metabolism
- NAD + 3-Hydroxyisobutyrate <-> NADH + H+ + 3-Oxo-2-methylpropanoate in the cytosol. 3-Hydroxy-2-methylpropanoate:NAD+ oxidoreductase (EC 1.1.1.31), encoded by SKP52_RS19205 or (SKP52_RS01085 and SKP52_RS22040 and SKP52_RS19090 and SKP52_RS01035 and SKP52_RS19195).
- NAD + 2-Isopropylmalate -> NADH + CO2 + 4MOP in the cytosol. 3-isopropylmalate dehydrogenase, no gene assigned.

Central Metabolism
- CO2 + H+ + Succinyl-CoA + Reducedferredoxin <-> CoA + 2-Oxoglutarate + Oxidizedferredoxin in the cytosol. 2-oxoglutarate synthase (rev) (EC 1.2.7.3), encoded by SKP52_RS10200 or SKP52_RS10190.

Carbon fixation pathways in prokaryotes
- Fumarate + FADH2 -> FAD + Succinate + H+ in the cytosol. Succinate:(acceptor) oxidoreductase (EC 1.3.99.1), encoded by SKP52_RS17195 or SKP52_RS17190 or (SKP52_RS17185 and SKP52_RS03215) or SKP52_RS13410.

superpathway of cytosolic glycolysis (plants), pyruvate dehydrogenase and TCA cycle
- NAD + CoA + 2-Oxoglutarate <-> NADH + CO2 + Succinyl-CoA in the cytosol. 2-Oxoglutarate dehydrogenase complex (EC 1.2.1.M9, 1.2.4.2, 1.8.1.4), encoded by SKP52_RS03250 or SKP52_RS03265 or SKP52_RS03255.

Styrene degradation
- H2O + Acrylamide -> NH3 + Acrylate in the cytosol. AMID5 (EC 3.5.1.4), encoded by SKP52_RS15190.

Nucleotide Metabolism
- AMP + Triphosphate <-> ADP + PPi in the cytosol. adenylate kinase (Inorganic triphosphate), encoded by SKP52_RS20790.

superpathway of histidine, purine, and pyrimidine biosynthesis
- S-Dihydroorotate + Ubiquinone-8 -> Orotate + Ubiquinol-8 in the cytosol. (S)-dihydroorotate:quinone oxidoreductase (EC 1.3.3.1, 1.3.5.2), encoded by SKP52_RS04985.

Respiration
- NADP + H+ + Reducedferredoxin <-> NADPH + Oxidizedferredoxin in the cytosol. Ferredoxin:NADP+ oxidoreductase (EC 1.18.1.2), encoded by SKP52_RS18540.

superpathway of purine nucleotides de novo biosynthesis II
- ATP + Formate + GAR -> ADP + Phosphate + H+ + N-Formyl-GAR in the cytosol. glycinamide ribonucleotide transformylase (EC 2.1.2.-), encoded by SKP52_RS04685.

pentose phosphate pathway (oxidative branch) I
- NADP + D-glucose-6-phosphate <-> NADPH + H+ + 6-phospho-D-glucono-1-5-lactone in the cytosol. D-glucose-6-phosphate:NADP+ 1-oxidoreductase (EC 1.1.1.363, 1.1.1.49), encoded by SKP52_RS16630.

Fatty acid activation
- ATP + CoA + octadecenoate -> PPi + AMP + Octadecenoyl-CoA in the cytosol. fatty-acid--CoA ligase (octadecenoate), encoded by SKP52_RS02265 and SKP52_RS04495 and SKP52_RS14965 and SKP52_RS09430 and SKP52_RS11805 and SKP52_RS02255 and SKP52_RS24075 and SKP52_RS04995 and SKP52_RS13160 and SKP52_RS17560 and SKP52_RS13400 and SKP52_RS14485 and SKP52_RS05970 and SKP52_RS00905.

Lipid A-core biosynthesis (E. coli K-12)
- 3 H+ + kdo2-lipid a + ADP-L-glycero-D-manno-heptose -> ADP + heptosyl-kdo2-lipidA in the cytosol. heptosyltransferase I (LPS core synthesis) (EC 2.4.-.-), no gene assigned.
- ADP-L-glycero-D-manno-heptose + heptosyl-kdo2-lipidA -> ADP + heptosyl-heptosyl-kdo2-lipidA in the cytosol. heptosyltransferase II (LPS core synthesis) (EC 2.-.-.-), no gene assigned.

superpathway of (Kdo)2-lipid A biosynthesis
- D-Ribulose5-phosphate -> D-Arabinose5-phosphate in the cytosol. D-arabinose-5-phosphate aldose-ketose-isomerase (EC 5.3.1.13), no gene assigned.

Fatty acid synthesis
- 16 NADPH + 15 H+ + Acetoacetyl-ACP + 7 Malonyl-acyl-carrierprotein- -> 8 H2O + 16 NADP + 7 CO2 + 7 ACP + Octadecanoyl-ACP in the cytosol. Fatty acid biosynthesis (n-C18:0), no gene assigned.

Teichoic acid biosynthesis
- Isopentenyldiphosphate + all-trans-Hexaprenyl diphosphate -> PPi + H+ + all-trans-Heptaprenyl diphosphate in the cytosol. trans-hexaprenyltranstransferase (EC 2.5.1.-, 2.5.1.30), no gene assigned.

L-lysine biosynthesis I
- Pyruvate + L-Aspartate4-semialdehyde -> 2 H2O + H+ + Dihydrodipicolinate in the cytosol. L-Aspartate-4-semialdehyde hydro-lyase (adding pyruvate and cyclizing) (EC 4.2.1.52), no gene assigned.